One subsystem of Model Exported from COBRA Toolbox (emilpaulitz/PCM), a genome-scale metabolic model of Arabidopsis thaliana: 3 reactions and 4 genes.

1. (spontaneous)
   L-glutamic <-> H2O, water + H+, proton + (S)-1-pyrroline-5-carboxylate  (chloroplast)

2. L-arginine amidinohydrolase, EC 3.5.3.1
   H2O, water + L-Arginine <-> L-Ornithine + Urea  (chloroplast)
   Genes: ARGAH2 [At4g08870]
   Note: Imported from aragem model, gpr from Uniprot

3. L-ornithine:2-oxo-acid aminotransferase, EC 2.6.1.13
   alpha-Ketoglutarate, 2-Oxoglutarate + L-Ornithine + H+, proton <-> Glutamate + L-glutamic  (chloroplast)
   Genes: GRMZM2G119583_T02.CDS or GRMZM2G119583_T01.CDS or GRMZM2G005973_T01.CDS
   Note: Evidence and GPR from Uniprot or BRENDA

Subsystem: MetaCyc:L-arginine degradation VI (arginase 2 pathway)